Organism: Saccharomyces cerevisiae S288C
Source: YMDB

Reactions of these enzymes among the pathway's metabolites:
1. PA(14:0/16:1(9Z)) + Hydrogen Ion + Cytidine triphosphate => Pyrophosphate + CDP-DG(14:0/16:1(9Z)); enzyme: Phosphatidate cytidylyltransferase (CDS1), Phosphatidate cytidylyltransferase, mitochondrial (TAM41)
2. CDP-DG(14:0/16:1(9Z)) + Glycerol 3-phosphate => PGP(14:0/16:1(9Z)) + Hydrogen Ion + Cytidine monophosphate; enzyme: CDP-diacylglycerol--glycerol-3-phosphate 3-phosphatidyltransferase (PGS1)
3. PGP(14:0/16:1(9Z)) + Water => Phosphate + PG(14:0/16:1(9Z)); enzyme: Phosphatidylglycerophosphatase GEP4, mitochondrial (GEP4)
4. PG(14:0/16:1(9Z)) + CDP-DG(18:0/24:1(9Z)) => Cytidine monophosphate + Hydrogen Ion + CL(14:0/16:1(9Z)/18:0/24:1(9Z)); enzyme: Cardiolipin synthase (CRD1)
5. CL(14:0/16:1(9Z)/18:0/24:1(9Z)) => 1-MLCL(0:0/16:0/16:0/16:0); enzyme: Cld1p (N1P9W4)
6. 2-MLCL(16:0/16:0/16:0/0:0) => CL(14:0/16:1(9Z)/18:0/24:1(9Z)); enzyme: Taz1p (N1NWI7)

Proteins:
Probable 1-acyl-sn-glycerol-3-phosphate acyltransferase (SLC1, YDL052C, P33333); Glycerol-3-phosphate O-acyltransferase 1 (GPT1, YBL011W, P32784); Glycerol-3-phosphate O-acyltransferase 2 (GPT2, YKR067W, P36148); Lysophospholipid acyltransferase (ALE1, YOR175C, Q08548); CDP-diacylglycerol--glycerol-3-phosphate 3-phosphatidyltransferase (PGS1, YCL004W, P25578); Phosphatidate cytidylyltransferase (CDS1, YBR029C, P38221); Cardiolipin synthase (CRD1, YDL142C, Q07560); Lipase 5 (TGL5, YOR081C, Q12043); Lipase 4 (TGL4, YKR089C, P36165); Phosphatidylglycerophosphatase GEP4, mitochondrial (GEP4, YHR100C, P38812); Taz1p (N1NWI7); Cld1p (N1P9W4); Mitochondrial distribution and morphology protein 35 (MDM35, YKL053C-A, O60200); Mitochondrial distribution and morphology protein 10 (MDM10, YAL010C, P18409); Maintenance of mitochondrial morphology protein 1 (MMM1, YLL006W, P41800); Mitochondrial distribution and morphology protein 34 (MDM34, YGL219C, P53083); Phosphatidate cytidylyltransferase, mitochondrial (TAM41, YGR046W, P53230); Protein UPS1, mitochondrial (UPS1, YLR193C, Q05776); Lysophosphatidic acid:oleoyl-CoA acyltransferase 1 (LOA1, YPR139C, Q06508); Mitochondrial distribution and morphology protein 12 (MDM12, YOL009C, Q92328)

Metabolites:
Coenzyme A; Glycerol 3-phosphate; Pyrophosphate; LPA(16:0/0:0); Cytidine triphosphate; Palmityl-CoA; Dihydroxyacetone phosphate; Cytidine monophosphate; NADPH; NADP; hexadec-2-enoyl-CoA; palmitoyl-CoA; hydron; water; phosphate; PA(14:0/16:1(9Z)); PA(16:0/16:1(9Z)); CL(14:0/16:1(9Z)/18:0/24:1(9Z)); 1-MLCL(0:0/16:0/16:0/16:0); 2-MLCL(16:0/16:0/16:0/0:0); CDP-DG(14:0/16:1(9Z)); CDP-DG(18:0/24:1(9Z)); PGP(14:0/16:1(9Z)); PG(14:0/16:1(9Z)); Glycerone phosphate

Pathway: Cardiolipin Biosynthesis CL(14:0/16:1(9Z)/18:0/24:1(9Z)) (PW009191)